Shewanella_sp__S8_bc8__testmultiplegenomes_RAST_fbamodel_SEED_model (TheMEMOLab/SalmonMicrobialGenomeAtlas_SMGA): Fatty acid biosynthesis
Organism: Shewanella sp. S8
34 reactions and 23 genes.
The model file names no subsystems; reactions are grouped by the subsystem or pathway that their identifiers have in BiGG, VMH, KEGG or MetaCyc, so a group may be only a fragment of its pathway.

reaction | equation | compartment | EC | gene rule | PMID
(3R)-3-Hydroxybutanoyl-[acyl-carrier-protein] hydro-lyase | (R)-3-Hydroxyoctanoyl-[acyl-carrier protein] <-> H2O + (2E)-Octenoyl-[acp] | cytosol_0 | 2.3.1.85, 2.3.1.86, 4.2.1.58 | Shewanella_sp._S8_bc8__testmultiplegenomes.RAST.CDS.3865 or Shewanella_sp._S8_bc8__testmultiplegenomes.RAST.CDS.2707 | -
Octanoyl acyl carrier protein malonyl CoA C acyltransferasedecarboxylating oxoacyl and enoyl reducing | NADH + H+ + (2E)-Octenoyl-[acp] -> NAD + Octanoyl-ACP | cytosol_0 | 1.3.1.9, 2.3.1.86 | Shewanella_sp._S8_bc8__testmultiplegenomes.RAST.CDS.3720 | -
(3R)-3-Hydroxybutanoyl-[acyl-carrier-protein] hydro-lyase | (R)-3-Hydroxybutanoyl-[acyl-carrier protein] <-> H2O + But-2-enoyl-[acyl-carrier protein] | cytosol_0 | 4.2.1.58 | Shewanella_sp._S8_bc8__testmultiplegenomes.RAST.CDS.3865 or Shewanella_sp._S8_bc8__testmultiplegenomes.RAST.CDS.2707 | -
Butyryl acyl carrier protein malonyl CoA C acyltransferasedecarboxylating oxoacyl and enoyl reducing | NADH + 2 H+ + But-2-enoyl-[acyl-carrier protein] -> NAD + Butyryl-ACP | cytosol_0 | 1.3.1.9, 2.3.1.86 | Shewanella_sp._S8_bc8__testmultiplegenomes.RAST.CDS.3720 | -
butyryl acyl carrier protein malonyl acyl carrier protein C acyltransferase decarboxylating | Butyryl-ACP + Malonyl-acyl-carrierprotein- -> CO2 + 3-Oxohexanoyl-[acp] + ACP | cytosol_0 | 2.3.1.179, 2.3.1.180, 2.3.1.41 | Shewanella_sp._S8_bc8__testmultiplegenomes.RAST.CDS.2615 or Shewanella_sp._S8_bc8__testmultiplegenomes.RAST.CDS.2535 or Shewanella_sp._S8_bc8__testmultiplegenomes.RAST.CDS.476 or Shewanella_sp._S8_bc8__testmultiplegenomes.RAST.CDS.3616 or Shewanella_sp._S8_bc8__testmultiplegenomes.RAST.CDS.473 or Shewanella_sp._S8_bc8__testmultiplegenomes.RAST.CDS.459 | -
(3R)-3-Hydroxyhexanoyl-[acyl-carrier-protein]:NADP+ oxidoreductase | NADP + D-3-Hydroxyhexanoyl-[acp] <-> NADPH + 3-Oxohexanoyl-[acp] | cytosol_0 | 1.1.1.100, 2.3.1.85, 2.3.1.86 | Shewanella_sp._S8_bc8__testmultiplegenomes.RAST.CDS.475 or Shewanella_sp._S8_bc8__testmultiplegenomes.RAST.CDS.3618 | -
Acyl carrier protein acetyltransferase | CoA + H+ + hexadecanoyl-acp <-> Palmitoyl-CoA + ACP | cytosol_0 | - | Shewanella_sp._S8_bc8__testmultiplegenomes.RAST.CDS.3619 | -
Malonyl CoA acyl carrier protein S malonyltransferase | H+ + Malonyl-CoA + ACP <-> CoA + Malonyl-acyl-carrierprotein- | cytosol_0 | 2.3.1.39, 2.3.1.85, 2.3.1.86 | (Shewanella_sp._S8_bc8__testmultiplegenomes.RAST.CDS.461 or Shewanella_sp._S8_bc8__testmultiplegenomes.RAST.CDS.462 or Shewanella_sp._S8_bc8__testmultiplegenomes.RAST.CDS.3617) or Shewanella_sp._S8_bc8__testmultiplegenomes.RAST.CDS.3619 | -
hexanoyl acyl carrier protein malonyl acyl carrier protein C acyltransferase decarboxylating | H+ + Hexanoyl-ACP + Malonyl-acyl-carrierprotein- -> CO2 + 3-oxooctanoyl-acp + ACP | cytosol_0 | 2.3.1.179, 2.3.1.180, 2.3.1.41 | Shewanella_sp._S8_bc8__testmultiplegenomes.RAST.CDS.2615 or Shewanella_sp._S8_bc8__testmultiplegenomes.RAST.CDS.2535 or Shewanella_sp._S8_bc8__testmultiplegenomes.RAST.CDS.476 or Shewanella_sp._S8_bc8__testmultiplegenomes.RAST.CDS.3616 or Shewanella_sp._S8_bc8__testmultiplegenomes.RAST.CDS.473 or Shewanella_sp._S8_bc8__testmultiplegenomes.RAST.CDS.459 | -
(3R)-3-Hydroxyoctanoyl-[acyl-carrier-protein]:NADP+ oxidoreductase | NADP + (R)-3-Hydroxyoctanoyl-[acyl-carrier protein] <-> NADPH + H+ + 3-oxooctanoyl-acp | cytosol_0 | 1.1.1.100, 2.3.1.85, 2.3.1.86 | Shewanella_sp._S8_bc8__testmultiplegenomes.RAST.CDS.475 or Shewanella_sp._S8_bc8__testmultiplegenomes.RAST.CDS.3618 | -
acetyl-CoA:[acyl-carrier-protein] S-acetyltransferase | Acetyl-CoA + ACP <-> CoA + Acetyl-ACP | cytosol_0 | 2.3.1.179, 2.3.1.180, 2.3.1.38 | Shewanella_sp._S8_bc8__testmultiplegenomes.RAST.CDS.461 or Shewanella_sp._S8_bc8__testmultiplegenomes.RAST.CDS.3617 or Shewanella_sp._S8_bc8__testmultiplegenomes.RAST.CDS.462 | -
Acyl acyl carrier protein malonyl acyl carrier protein C acyltransferase decarboxylating | Malonyl-acyl-carrierprotein- + Acetyl-ACP -> CO2 + Acetoacetyl-ACP + ACP | cytosol_0 | 2.3.1.179, 2.3.1.180, 2.3.1.41 | Shewanella_sp._S8_bc8__testmultiplegenomes.RAST.CDS.2615 or Shewanella_sp._S8_bc8__testmultiplegenomes.RAST.CDS.2535 or Shewanella_sp._S8_bc8__testmultiplegenomes.RAST.CDS.476 or Shewanella_sp._S8_bc8__testmultiplegenomes.RAST.CDS.3616 or Shewanella_sp._S8_bc8__testmultiplegenomes.RAST.CDS.473 or Shewanella_sp._S8_bc8__testmultiplegenomes.RAST.CDS.459 | -
(3R)-3-Hydroxybutanoyl-[acyl-carrier protein]:NADP+ oxidoreductase | NADP + (R)-3-Hydroxybutanoyl-[acyl-carrier protein] <-> NADPH + Acetoacetyl-ACP | cytosol_0 | 1.1.1.100, 2.3.1.85, 2.3.1.86 | Shewanella_sp._S8_bc8__testmultiplegenomes.RAST.CDS.475 or Shewanella_sp._S8_bc8__testmultiplegenomes.RAST.CDS.3618 | -
FabH | Acetyl-CoA + Malonyl-acyl-carrierprotein- -> CoA + CO2 + Acetoacetyl-ACP | cytosol_0 | 2.3.1.180 | Shewanella_sp._S8_bc8__testmultiplegenomes.RAST.CDS.2630 or Shewanella_sp._S8_bc8__testmultiplegenomes.RAST.CDS.3620 | -
Decanoyl acyl carrier protein malonyl acyl carrier protein C acyltransferase decarboxylating | Decanoyl-ACP + Malonyl-acyl-carrierprotein- -> CO2 + 3-oxododecanoyl-acp + ACP | cytosol_0 | 2.3.1.179, 2.3.1.180, 2.3.1.41 | Shewanella_sp._S8_bc8__testmultiplegenomes.RAST.CDS.2615 or Shewanella_sp._S8_bc8__testmultiplegenomes.RAST.CDS.2535 or Shewanella_sp._S8_bc8__testmultiplegenomes.RAST.CDS.3616 or Shewanella_sp._S8_bc8__testmultiplegenomes.RAST.CDS.473 or Shewanella_sp._S8_bc8__testmultiplegenomes.RAST.CDS.459 | -
(3R)-3-Hydroxydodecanoyl-[acyl-carrier-protein]:NADP+ oxidoreductase | NADP + D-3-Hydroxydodecanoyl-[acp] <-> NADPH + 3-oxododecanoyl-acp | cytosol_0 | 1.1.1.100, 2.3.1.85, 2.3.1.86 | Shewanella_sp._S8_bc8__testmultiplegenomes.RAST.CDS.3618 | -
dodecanoyl acyl carrier protein malonyl acyl carrier protein C acyltransferase decarboxylating | Dodecanoyl-ACP + Malonyl-acyl-carrierprotein- -> CO2 + 3-oxotetradecanoyl-acp + ACP | cytosol_0 | 2.3.1.179, 2.3.1.180, 2.3.1.41 | Shewanella_sp._S8_bc8__testmultiplegenomes.RAST.CDS.2615 or Shewanella_sp._S8_bc8__testmultiplegenomes.RAST.CDS.2535 or Shewanella_sp._S8_bc8__testmultiplegenomes.RAST.CDS.3616 or Shewanella_sp._S8_bc8__testmultiplegenomes.RAST.CDS.473 or Shewanella_sp._S8_bc8__testmultiplegenomes.RAST.CDS.459 | -
3R 3 Hydroxytetradecanoyl acyl carrier protein NADP plus oxidoreductase | NADP + HMA <-> NADPH + 3-oxotetradecanoyl-acp | cytosol_0 | 1.1.1.100, 2.3.1.85, 2.3.1.86 | Shewanella_sp._S8_bc8__testmultiplegenomes.RAST.CDS.3618 | -
Tetradecanoyl acyl carrier protein malonyl acyl carrier protein C acyltransferase decarboxylating | Myristoyl-ACP + Malonyl-acyl-carrierprotein- -> CO2 + 3-oxohexadecanoyl-acp + ACP | cytosol_0 | 2.3.1.179, 2.3.1.180, 2.3.1.41 | Shewanella_sp._S8_bc8__testmultiplegenomes.RAST.CDS.2615 or Shewanella_sp._S8_bc8__testmultiplegenomes.RAST.CDS.2535 or Shewanella_sp._S8_bc8__testmultiplegenomes.RAST.CDS.476 or Shewanella_sp._S8_bc8__testmultiplegenomes.RAST.CDS.3616 or Shewanella_sp._S8_bc8__testmultiplegenomes.RAST.CDS.473 or Shewanella_sp._S8_bc8__testmultiplegenomes.RAST.CDS.459 | -
(3R)-3-Hydroxypalmitoyl-[acyl-carrier-protein]:NADP+ oxidoreductase | NADP + R-3-hydroxypalmitoyl-acyl-carrierprotein- <-> NADPH + 3-oxohexadecanoyl-acp | cytosol_0 | 1.1.1.100, 2.3.1.85, 2.3.1.86 | Shewanella_sp._S8_bc8__testmultiplegenomes.RAST.CDS.475 or Shewanella_sp._S8_bc8__testmultiplegenomes.RAST.CDS.3618 | -
(3R)-3-Hydroxypalmitoyl-[acyl-carrier-protein] hydro-lyase | HMA <-> H2O + (2E)-Tetradecenoyl-[acp] | cytosol_0 | 2.3.1.85, 2.3.1.86, 4.2.1.59 | Shewanella_sp._S8_bc8__testmultiplegenomes.RAST.CDS.2707 | -
Tetradecanoyl acyl carrier protein malonyl CoA C acyltransferasedecarboxylating oxoacyl and enoyl reducing | NADH + 2 H+ + (2E)-Tetradecenoyl-[acp] -> NAD + Myristoyl-ACP | cytosol_0 | 1.3.1.9, 2.3.1.86 | Shewanella_sp._S8_bc8__testmultiplegenomes.RAST.CDS.3720 | -
(3R)-3-Hydroxydecanoyl-[acyl-carrier-protein]:NADP+ oxidoreductase | NADP + (R)-3-Hydroxydecanoyl-[acyl-carrier protein] <-> NADPH + H+ + 3-oxodecanoyl-acp | cytosol_0 | 1.1.1.100, 2.3.1.85, 2.3.1.86 | Shewanella_sp._S8_bc8__testmultiplegenomes.RAST.CDS.475 or Shewanella_sp._S8_bc8__testmultiplegenomes.RAST.CDS.3618 | -
(3R)-3-Hydroxybutanoyl-[acyl-carrier-protein] hydro-lyase | D-3-Hydroxyhexanoyl-[acp] <-> H2O + (2E)-Hexenoyl-[acp] | cytosol_0 | 2.3.1.85, 2.3.1.86, 4.2.1.58 | Shewanella_sp._S8_bc8__testmultiplegenomes.RAST.CDS.3865 or Shewanella_sp._S8_bc8__testmultiplegenomes.RAST.CDS.2707 | -
Hexanoyl acyl carrier protein malonyl CoA C acyltransferasedecarboxylating oxoacyl and enoyl reducing | NADH + H+ + (2E)-Hexenoyl-[acp] -> NAD + Hexanoyl-ACP | cytosol_0 | 1.3.1.9, 2.3.1.86 | Shewanella_sp._S8_bc8__testmultiplegenomes.RAST.CDS.3720 | -
Palmitate:CoA ligase (AMP-forming) | ATP + CoA + Palmitate -> PPi + AMP + H+ + Palmitoyl-CoA | cytosol_0 | 6.2.1.3 | Shewanella_sp._S8_bc8__testmultiplegenomes.RAST.CDS.3465 or Shewanella_sp._S8_bc8__testmultiplegenomes.RAST.CDS.451 or Shewanella_sp._S8_bc8__testmultiplegenomes.RAST.CDS.759 or Shewanella_sp._S8_bc8__testmultiplegenomes.RAST.CDS.4306 or Shewanella_sp._S8_bc8__testmultiplegenomes.RAST.CDS.2660 | -
(3R)-3-Hydroxybutanoyl-[acyl-carrier-protein] hydro-lyase | D-3-Hydroxydodecanoyl-[acp] <-> H2O + (2E)-Dodecenoyl-[acp] | cytosol_0 | 2.3.1.85, 2.3.1.86, 4.2.1.58 | Shewanella_sp._S8_bc8__testmultiplegenomes.RAST.CDS.3865 or Shewanella_sp._S8_bc8__testmultiplegenomes.RAST.CDS.2707 | -
Dodecanoyl acyl carrier protein malonyl CoA C acyltransferasedecarboxylating oxoacyl and enoyl reducing | NADH + 2 H+ + (2E)-Dodecenoyl-[acp] -> NAD + Dodecanoyl-ACP | cytosol_0 | 1.3.1.9, 2.3.1.86 | Shewanella_sp._S8_bc8__testmultiplegenomes.RAST.CDS.3720 | -
Acetyl-CoA:carbon-dioxide ligase (ADP-forming) | ATP + Acetyl-CoA + H2CO3 -> ADP + Phosphate + H+ + Malonyl-CoA | cytosol_0 | 6.4.1.2 | Shewanella_sp._S8_bc8__testmultiplegenomes.RAST.CDS.16 or Shewanella_sp._S8_bc8__testmultiplegenomes.RAST.CDS.16 | -
(3R)-3-Hydroxypalmitoyl-[acyl-carrier-protein] hydro-lyase | R-3-hydroxypalmitoyl-acyl-carrierprotein- <-> H2O + (2E)-Hexadecenoyl-[acp] | cytosol_0 | 2.3.1.85, 2.3.1.86, 4.2.1.61 | Shewanella_sp._S8_bc8__testmultiplegenomes.RAST.CDS.3865 or Shewanella_sp._S8_bc8__testmultiplegenomes.RAST.CDS.2707 | -
Hexadecanoyl acyl carrier protein malonyl CoA C acyltransferasedecarboxylating oxoacyl and enoyl reducing | NADH + H+ + (2E)-Hexadecenoyl-[acp] -> NAD + hexadecanoyl-acp | cytosol_0 | 1.3.1.9, 2.3.1.86 | Shewanella_sp._S8_bc8__testmultiplegenomes.RAST.CDS.3720 | -
(3R)-3-Hydroxybutanoyl-[acyl-carrier-protein] hydro-lyase | (R)-3-Hydroxydecanoyl-[acyl-carrier protein] <-> H2O + H+ + (2E)-Decenoyl-[acp] | cytosol_0 | 2.3.1.85, 2.3.1.86, 4.2.1.58 | Shewanella_sp._S8_bc8__testmultiplegenomes.RAST.CDS.2707 | -
Decanoyl acyl carrier protein malonyl CoA C acyltransferasedecarboxylating oxoacyl and enoyl reducing | NADH + 2 H+ + (2E)-Decenoyl-[acp] -> NAD + Decanoyl-ACP | cytosol_0 | 1.3.1.9, 2.3.1.86 | Shewanella_sp._S8_bc8__testmultiplegenomes.RAST.CDS.3720 | -
decenoyl-[acyl-carrier-protein] delta2-trans-delta3-cis-isomerase | (2E)-Decenoyl-[acp] <-> cis-3-Decenoyl-[acyl-carrier protein] | cytosol_0 | 5.3.3.14 | Shewanella_sp._S8_bc8__testmultiplegenomes.RAST.CDS.2707 or Shewanella_sp._S8_bc8__testmultiplegenomes.RAST.CDS.2707 | -